One subsystem of Bacillota (hariszaf/metabolic_toy_model), a genome-scale metabolic model of an organism or community that the file does not name: 24 reactions and 31 genes.
The model file names no subsystems; reactions are grouped by the subsystem or pathway that their identifiers have in BiGG, VMH, KEGG or MetaCyc, so a group may be only a fragment of its pathway.

reaction | equation | compartment | EC | gene rule | PMID
Propanoyl-CoA:carbon-dioxide ligase (ADP-forming) | ATP + Propionyl-CoA + H2CO3 → ADP + Phosphate + H+ + D-methylmalonyl-CoA | cytosol | 6.4.1.3 | ENSB:KeAWnaozZUnBfqF or ENSB:68qPD7b4Ai5U9Eq | -
Methylmalonyl-CoA epimerase | L-methylmalonyl-CoA ⇌ D-methylmalonyl-CoA | cytosol | 5.1.99.1 | ENSB:sz6sRMyZ_6hx7hI | -
(2S,3S)-3-hydroxy-2-methylbutanoyl-CoA:NAD+ oxidoreductase | NAD + 2-methyl-3-hydroxy-butyryl-CoA ⇌ NADH + H+ + 2-Methylacetoacetyl-CoA | cytosol | 1.1.1.178, 1.1.1.35 | ENSB:01hEWRyixFzYpbM or ENSB:V2DOLCFHPjKAc_S | -
acetyl-CoA:propanoyl-CoA 2-C-acetyltransferase | Acetyl-CoA + Propionyl-CoA ⇌ CoA + 2-Methylacetoacetyl-CoA | cytosol | 2.3.1.16, 2.3.1.9 | ENSB:D5KHJUjvKD1MeAL or ENSB:tPAeGHzaZJzpLmF or ENSB:qNst-gLCYJ_FCzq or ENSB:uzgdah18AVuC1ge or ENSB:QyZ0GwBz_WmW9qc | -
2-methylpropanoyl-CoA:enzyme N6-(dihydrolipoyl)lysine S-(2-methylpropanoyl)transferase | Dihydrolipoamide + Isobutyryl-CoA ⇌ CoA + S-(2-Methylpropionyl)-dihydrolipoamide | cytosol | 2.3.1.168 | ENSB:d2NdLkj3GJWvDsM | -
rxn07431 | Lipoamide + 2-Methyl-1-hydroxypropyl-TPP ⇌ TPP + S-(2-Methylpropionyl)-dihydrolipoamide | cytosol | 1.2.4.4 | (ENSB:j4Q9gMEl3C1IDFz or ENSB:pqTi_AHoF6v6eIU) and (ENSB:XqHVS-kw2BfdD5l or ENSB:fleSScJQwT9PLzn) | -
rxn07434 | TPP + H+ + 3MOP → CO2 + 2-Methyl-1-hydroxybutyl-TPP | cytosol | 1.2.4.4 | (ENSB:j4Q9gMEl3C1IDFz or ENSB:pqTi_AHoF6v6eIU) and (ENSB:XqHVS-kw2BfdD5l or ENSB:fleSScJQwT9PLzn) | -
rxn07435 | Lipoamide + 2-Methyl-1-hydroxybutyl-TPP ⇌ TPP + S-(2-Methylbutanoyl)-dihydrolipoamide-E | cytosol | 1.2.4.4 | (ENSB:j4Q9gMEl3C1IDFz or ENSB:pqTi_AHoF6v6eIU) and (ENSB:XqHVS-kw2BfdD5l or ENSB:fleSScJQwT9PLzn) | -
rxn07433 | Lipoamide + 3-Methyl-1-hydroxybutyl-TPP ⇌ TPP + S-(3-Methylbutanoyl)-dihydrolipoamide-E | cytosol | 1.2.4.4 | (ENSB:j4Q9gMEl3C1IDFz or ENSB:pqTi_AHoF6v6eIU) and (ENSB:XqHVS-kw2BfdD5l or ENSB:fleSScJQwT9PLzn) | -
rxn07430 | TPP + H+ + 3-Methyl-2-oxobutanoate → CO2 + 2-Methyl-1-hydroxypropyl-TPP | cytosol | 1.2.4.4 | (ENSB:j4Q9gMEl3C1IDFz or ENSB:pqTi_AHoF6v6eIU) and (ENSB:XqHVS-kw2BfdD5l or ENSB:fleSScJQwT9PLzn) | -
rxn07432 | TPP + H+ + 4MOP → CO2 + 3-Methyl-1-hydroxybutyl-TPP | cytosol | 1.2.4.4 | (ENSB:j4Q9gMEl3C1IDFz or ENSB:pqTi_AHoF6v6eIU) and (ENSB:XqHVS-kw2BfdD5l or ENSB:fleSScJQwT9PLzn) | -
3-methylbutanoyl-CoA:enzyme N6-(dihydrolipoyl)lysine S-(3-methylbutanoyl)transferase | Dihydrolipoamide + Isovaleryl-CoA ⇌ CoA + S-(3-Methylbutanoyl)-dihydrolipoamide-E | cytosol | 2.3.1.168 | ENSB:d2NdLkj3GJWvDsM | -
(S)-2-methylbutanoyl-CoA:enzyme N6-(dihydrolipoyl)lysine S-(2-methylbutanoyl)transferase | Dihydrolipoamide + 2-Methylbutyryl-CoA ⇌ CoA + S-(2-Methylbutanoyl)-dihydrolipoamide-E | cytosol | 2.3.1.168 | ENSB:d2NdLkj3GJWvDsM | -
(S)-3-Hydroxy-3-methylglutaryl-CoA hydro-lyase (trans-3-methylglutaconyl-CoA-forming) | HMG-CoA ⇌ H2O + 3-Methylglutaconyl-CoA | cytosol | 4.2.1.18 | ENSB:mRdYr6iQkKwqM5J | -
L-Isoleucine:2-oxoglutarate aminotransferase | 2-Oxoglutarate + L-Isoleucine ⇌ L-Glutamate + 3MOP | cytosol | 2.6.1.42 | ENSB:SVyKXAbSusKBE_- | -
L-Valine:2-oxoglutarate aminotransferase | 2-Oxoglutarate + L-Valine ⇌ L-Glutamate + 3-Methyl-2-oxobutanoate | cytosol | 2.6.1.42, 2.6.1.6 | ENSB:SVyKXAbSusKBE_- | -
L-Leucine:2-oxoglutarate aminotransferase | 2-Oxoglutarate + L-Leucine ⇌ L-Glutamate + 4MOP | cytosol | 2.6.1.42, 2.6.1.6, 2.6.1.67 | ENSB:SVyKXAbSusKBE_- | -
L-leucine:NAD+ oxidoreductase(deaminating) | H2O + NAD + L-Leucine ⇌ NADH + NH3 + H+ + 4MOP | cytosol | 1.4.1.9 | ENSB:umJ3WqWnHDTrCMS or ENSB:08J9rf9MKFlDfrM | -
L-Valine:NAD+ oxidoreductase(deaminating) | H2O + NAD + L-Valine ⇌ NADH + NH3 + H+ + 3-Methyl-2-oxobutanoate | cytosol | 1.4.1.-, 1.4.1.23, 1.4.1.9 | ENSB:umJ3WqWnHDTrCMS or ENSB:08J9rf9MKFlDfrM | -
(S)-3-Hydroxyisobutyryl-CoA hydro-lyase | H2O + Methacrylyl-CoA ⇌ (S)-3-Hydroxyisobutyryl-CoA | cytosol | 4.2.1.17 | ENSB:ngvMWSN6-zF6lGm or ENSB:Lvvb2aNaVChHhJa or ENSB:xmCjyv419WTlRNT or ENSB:dpIS5G8H9Ac2qq7 or ENSB:3IW_yMvcRb5aZtN or ENSB:uFLOqfX4HvhcISV or ENSB:WpEpfGBq8MA0h-F | -
(2S,3S)-3-Hydroxy-2-methylbutanoyl-CoA hydro-liase | 2-methyl-3-hydroxy-butyryl-CoA ⇌ H2O + Tiglyl-CoA | cytosol | 4.2.1.17 | ENSB:ngvMWSN6-zF6lGm or ENSB:Lvvb2aNaVChHhJa or ENSB:xmCjyv419WTlRNT or ENSB:dpIS5G8H9Ac2qq7 or ENSB:3IW_yMvcRb5aZtN or ENSB:uFLOqfX4HvhcISV or ENSB:WpEpfGBq8MA0h-F | -
3-Methylbutanoyl-CoA:(acceptor) 2,3-oxidoreductase | FADH2 + Dimethylacryloyl-CoA → FAD + H+ + Isovaleryl-CoA | cytosol | 1.3.8.4, 1.3.99.10, 1.3.99.3 | ENSB:rfYvus3nYwvCc60 | -
(R)-Methylmalonyl-CoA CoA-carbonylmutase | L-methylmalonyl-CoA ⇌ Succinyl-CoA | cytosol | 5.4.99.2 | ENSB:47KQ-wb1FwiPPnY or ENSB:xHp5zCzoHtERGsX or ENSB:5Ta3qvQfWXsWugC | -
3-Methylcrotonoyl-CoA:carbon-dioxide ligase (ADP-forming) | ATP + H2CO3 + Dimethylacryloyl-CoA → ADP + Phosphate + H+ + 3-Methylglutaconyl-CoA | cytosol | 6.4.1.4 | ENSB:BoXb6qxxAzQN24- | -

Subsystem: Valine, leucine and isoleucine degradation